Organism: Escherichia coli O6:H1 (strain CFT073 / ATCC 700928 / UPEC)
Category: Metabolite Pathway / Metabolic

Summary
Phospholipids are membrane components in E. coli. The major phospholipids of E. coli are phosphatidylethanolamine, phosphatidylglycerol, and cardiolipin. All phospholipids contain sn-glycerol-3-phosphate esterified with fatty acids at the sn-1 and sn-2 positions. The reaction starts from a glycerone phosphate (dihydroxyacetone phosphate) produced in glycolysis. The glycerone phosphate is transformed into an sn-glycerol 3-phosphate (glycerol 3 phosphate) by NADPH-driven glycerol-3-phosphate dehydrogenase. sn-Glycerol 3-phosphate is transformed to a 1-acyl-sn-glycerol 3-phosphate (lysophosphatidic acid). This can be achieved by an sn-glycerol-3-phosphate acyltransferase that interacts either with a long-chain acyl-CoA or with an acyl-[acp]. The 1-acyl-sn-glycerol 3-phosphate is transformed into a 1,2-diacyl-sn-glycerol 3-phosphate (phosphatidic acid) through a 1-acylglycerol-3-phosphate O-acyltransferase. This compound is then converted into a CPD-diacylglycerol through a CTP phosphatidate cytididyltransferase. CPD-diacylglycerol can be transformed either into an L-1-phosphatidylserine or an L-1-phosphatidylglycerol-phosphate through a phosphatidylserine synthase or a phosphatidylglycerophosphate synthase, respectively. The L-1-phosphatidylserine transforms into L-1-phosphatidylethanolamine through a phosphatidylserine decarboxylase. On the other hand, L-1-phosphatidylglycerol-phosphate gets transformed into an L-1-phosphatidyl-glycerol through a phosphatidylglycerophosphatase. These 2 products combine to produce a cardiolipin and an ethanolamine. The L-1 phosphatidyl-glycerol can also interact with cardiolipin synthase resulting in a glycerol and a cardiolipin.

References
PMID 8041620, PMID 9278503, PMID 16738553, PMID 10074094, PMID 6251087, PMID 6997313, PMID 1557036, PMID 2995358, PMID 2002065, PMID 9205837, PMID 3042771, PMID 7610040, PMID 3003065, PMID 8195097, PMID 9097040, PMID 2846511, PMID 8940025

Pathway: Cardiolipin Biosynthesis CL(12:0/12:0(3-OH)/12:0/12:0(3-OH)) (SMP0671876)